Polyamine Metabolism in Sulfurimonas denitrificans DSM 1251
Subsystem of Thiomicrospira denitrificans ATCC 33889 SEED model (ModelSEED/ProjectNotebooks), a genome-scale metabolic model of Sulfurimonas denitrificans DSM 1251. It holds 4 reactions and 4 genes.

reaction | equation | compartment | EC | gene rule | PMID
rxn00405: L-Arginine carboxy-lyase | L-Arginine + H+ -> CO2 + Agmatine | cytosol | 4.1.1.19 | peg.2056 | -
rxn01029: Agmatine iminohydrolase | H2O + Agmatine -> NH3 + N-Carbamoylputrescine | cytosol | 3.5.3.12 | peg.1474 | -
rxn00853: N-Carbamoylputrescine amidohydrolase | H2O + 2 H+ + N-Carbamoylputrescine -> CO2 + NH3 + Putrescine | cytosol | 3.5.1.53 | peg.1780 | -
rxn01406: S-Adenosylmethioninamine:putrescine 3-aminopropyltransferase | Putrescine + S-Adenosylmethioninamine <-> H+ + 5-Methylthioadenosine + Spermidine | cytosol | 2.5.1.16 | peg.663 | -